A KEGG organism pathway
Organism: Pseudoalteromonas sp. SD03 (Prokaryotes > Bacteria > other Gammaproteobacteria > Pseudoalteromonas)
Projected from a reference pathway through KEGG orthologs, so not all of it need apply to this organism.
Only part of this genome's gene assignments is listed here.

Reaction sequence 1 (genes listed for only part of it):
1. Glycine + Lipoylprotein => [Protein]-S8-aminomethyldihydrolipoyllysine + CO2. Reaction R03425.
2. [Protein]-S8-aminomethyldihydrolipoyllysine + Tetrahydrofolate <=> Dihydrolipoylprotein + 5,10-Methylenetetrahydrofolate + Ammonia (R04125, EC 2.1.2.10). Catalysed by glycine cleavage system T protein (aminomethyltransferase): gcvT (ABZP26_02930).
3. Dihydrolipoylprotein <=> Lipoylprotein. Dihydrolipoylprotein + NAD+ <=> Lipoylprotein + NADH + H+ (R03815, EC 1.8.1.4). Catalysed by dihydrolipoyl dehydrogenase: lpdA (ABZP26_14170).
4. From the substrate of step 2: Glycine + Tetrahydrofolate => Ammonia + 5,10-Methylenetetrahydrofolate. Glycine + Tetrahydrofolate + NAD+ <=> 5,10-Methylenetetrahydrofolate + Ammonia + CO2 + NADH + H+ (R01221, EC 1.4.1.27). Catalysed by dihydrolipoyl dehydrogenase: lpdA; glycine cleavage system T protein (aminomethyltransferase): gcvT; glycine cleavage system H protein: gcvH (ABZP26_02935).

Further reactions:
Pyruvate + Thiamin diphosphate => 2-(alpha-Hydroxyethyl)thiamine diphosphate. Pyruvate + Thiamin diphosphate <=> 2-(alpha-Hydroxyethyl)thiamine diphosphate + CO2 (R00014, EC 1.2.4.1). Catalysed by pyruvate dehydrogenase E1 component: aceE (ABZP26_14180).
2-(alpha-Hydroxyethyl)thiamine diphosphate + Enzyme N6-(lipoyl)lysine <=> [Dihydrolipoyllysine-residue acetyltransferase] S-acetyldihydrolipoyllysine + Thiamin diphosphate (R03270, EC 1.2.4.1). Catalysed by pyruvate dehydrogenase E1 component: aceE.
Enzyme N6-(dihydrolipoyl)lysine <=> Enzyme N6-(lipoyl)lysine. Enzyme N6-(dihydrolipoyl)lysine + NAD+ <=> Enzyme N6-(lipoyl)lysine + NADH + H+ (R07618, EC 1.8.1.4). Catalysed by dihydrolipoyl dehydrogenase: lpdA.

The pathway described above: Lipoic acid metabolism - Pseudoalteromonas sp. SD03
KEGG pathway pssd00785
Class: Metabolism > Metabolism of cofactors and vitamins
